One subsystem of SRR9274623.asm1 (Gibbons-Lab/2021_microbiome_course_data), a genome-scale metabolic model of an organism or community that the file does not name: 43 reactions and 24 genes.
The model file names no subsystems; reactions are grouped by the subsystem or pathway that their identifiers have in BiGG, VMH, KEGG or MetaCyc, so a group may be only a fragment of its pathway.

- 2 D-Alanine + ATP ⇌ ADP + D-Alanyl-D-alanine + H+ + Phosphate in the cytosol. D-alanine-D-alanine ligase (reversible) (EC 6.3.2.4), encoded by k141_5_114. Rhea 11224, 11225; KEGG R01150; MetaNetX MNXR95678.
- D-Alanyl-D-alanine + ATP + UDP-N-acetylmuramoyl-L-alanyl-D-gamma-glutamyl-meso-2,6-diaminopimelate → ADP + H+ + Phosphate + UDP-N-acetylmuramoyl-L-alanyl-D-glutamyl-meso-2,6-diaminopimeloyl-D-alanyl-D-alanine in the cytosol. UDP-N-acetylmuramoyl-L-alanyl-D-glutamyl-meso-2,6-diaminopimeloyl-D-alanyl-D-alanine synthetase (EC 6.3.2.10), encoded by k141_25_8. MetaNetX MNXR105094.
- Undecaprenyl phosphate + UDP-N-acetylmuramoyl-L-alanyl-D-glutamyl-meso-2,6-diaminopimeloyl-D-alanyl-D-alanine → Undecaprenyl-diphospho-N-acetylmuramoyl-L-alanyl-D-glutamyl-meso-2,6-diaminopimeloyl-D-alanyl-D-alanine + UMP in the cytosol. Phospho-N-acetylmuramoyl-pentapeptide-transferase (meso-2,6-diaminopimelate) (EC 2.7.8.13), encoded by k141_25_9. MetaNetX MNXR102373.
- UDP-N-acetyl-D-glucosamine + Undecaprenyl-diphospho-N-acetylmuramoyl-L-alanyl-D-glutamyl-meso-2,6-diaminopimeloyl-D-alanyl-D-alanine → H+ + Undecaprenyl-diphospho-N-acetylmuramoyl-(N-acetylglucosamine)-L-ala-D-glu-meso-2,6-diaminopimeloyl-D-ala-D-ala + UDP in the cytosol. UDP-N-acetylglucosamine-N-acetylmuramyl-(pentapeptide)pyrophosphoryl-undecaprenol N-acetylglucosamine transferase (EC 2.4.1.227), encoded by k141_25_12. Rhea 31227, 31228; KEGG R05032, R06174; MetaNetX MNXR139325.
- Decanoyl-CoA (n-C10:0CoA) + H2O → CoA + Decanoate (n-C10:0) + H+ in the cytosol. Fatty-acid-CoA thioesterase (decanoate) (EC 3.1.2.2), encoded by k141_14_265. MetaNetX MNXR99127.
- H2O + Hexanoyl-CoA (n-C6:0CoA) → CoA + H+ + Hexanoate (n-C6:0) in the cytosol. Fatty-acid-CoA thioesterase (hexanoate), encoded by k141_14_265. MetaNetX MNXR99139.
- H2O + Octanoyl-CoA (n-C8:0CoA) → CoA + H+ + Octanoate (n-C8:0) in the cytosol. Fatty-acid-CoA thioesterase (octanoate), encoded by k141_14_265. Rhea 30143, 30144; MetaNetX MNXR99140.
- Acyl carrier protein + ATP + Octanoate (n-C8:0) → AMP + Octanoyl-ACP (n-C8:0ACP) + Diphosphate in the cytosol. Acyl-[acyl-carrier-protein] synthetase  (n-C8:0) (EC 6.2.1.), encoded by k141_11_21. MetaNetX MNXR95148.
- H2O + Octanoyl-ACP (n-C8:0ACP) → Acyl carrier protein + H+ + Octanoate (n-C8:0) in the cytosol. Fatty-acyl-ACP hydrolase (EC 3.1.2.21), no gene assigned. MetaNetX MNXR99125.
- Acyl carrier protein + ATP + Tetradecenoate (n-C14:1) → AMP + Diphosphate + Cis-tetradec-7-enoyl-[acyl-carrier protein] (n-C14:1) in the cytosol. Acyl-[acyl-carrier-protein] synthetase  (n-C14:1) (EC 6.2.1.20), encoded by k141_11_21. MetaNetX MNXR95141.
- H2O + Cis-tetradec-7-enoyl-[acyl-carrier protein] (n-C14:1) → Acyl carrier protein + H+ + Tetradecenoate (n-C14:1) in the cytosol. Fatty-acyl-ACP hydrolase (EC 3.1.2.14), encoded by k141_5_43. MetaNetX MNXR99093.
- Acyl carrier protein + ATP + Hexadecenoate (n-C16:1) → AMP + Cis-hexadec-9-enoyl-[acyl-carrier protein] (n-C16:1) + Diphosphate in the cytosol. Acyl-[acyl-carrier-protein] synthetase  (n-C16:1), encoded by k141_11_21. MetaNetX MNXR95143.
- H2O + Cis-hexadec-9-enoyl-[acyl-carrier protein] (n-C16:1) → Acyl carrier protein + H+ + Hexadecenoate (n-C16:1) in the cytosol. Fatty-acyl-ACP hydrolase (EC 3.1.2.14), encoded by k141_5_43. MetaNetX MNXR99103.
- Acyl carrier protein + ATP + Dodecanoate (n-C12:0) → AMP + Dodecanoyl-ACP (n-C12:0ACP) + Diphosphate in the cytosol. Acyl-[acyl-carrier-protein] synthetase  (n-C12:0) (EC 6.2.1.), encoded by k141_11_21. MetaNetX MNXR95146.
- Dodecanoyl-ACP (n-C12:0ACP) + H2O → Acyl carrier protein + Dodecanoate (n-C12:0) + H+ in the cytosol. Fatty-acyl-ACP hydrolase (EC 3.1.2.21), encoded by k141_5_43. MetaNetX MNXR99087.
- ATP [cytosol] + CoA [cytosol] + Dodecanoate (n-C12:0) [periplasm] + H+ [periplasm] → AMP [cytosol] + Dodecanoyl-CoA (n-C12:0CoA) [cytosol] + H+ [cytosol] + Diphosphate [cytosol]. Fatty-acid-CoA ligase (dodecanoate transport via vectoral Co-A coupling), encoded by k141_13_127 or k141_13_179. MetaNetX MNXR99144.
- Dodecanoyl-CoA (n-C12:0CoA) + H2O → CoA + Dodecanoate (n-C12:0) + H+ in the cytosol. Fatty-acid-CoA thioesterase (dodecanoate) (EC 3.1.2.2), encoded by k141_14_265. MetaNetX MNXR99128.
- ATP [cytosol] + CoA [cytosol] + H+ [periplasm] + Tetradecanoate (n-C14:0) [periplasm] → AMP [cytosol] + H+ [cytosol] + Diphosphate [cytosol] + Tetradecanoyl-CoA (n-C14:0CoA) [cytosol]. Fatty-acid-CoA ligase (tetradecanoate transport via vectoral Co-A coupling), encoded by k141_13_127 or k141_13_179. MetaNetX MNXR99147.
- H2O + Tetradecanoyl-CoA (n-C14:0CoA) → CoA + H+ + Tetradecanoate (n-C14:0) in the cytosol. Fatty-acid-CoA thioesterase (tetradecanoate) (EC 3.1.2.2), encoded by k141_14_265. MetaNetX MNXR99129.
- ATP [cytosol] + CoA [cytosol] + H+ [periplasm] + Tetradecenoate (n-C14:1) [periplasm] → AMP [cytosol] + H+ [cytosol] + Diphosphate [cytosol] + Tetradecenoyl-CoA (n-C14:1CoA) [cytosol]. Fatty-acid-CoA ligase (tetradecenoate transport via vectoral Co-A coupling), encoded by k141_13_127 or k141_13_179. MetaNetX MNXR99149.
- H2O + Tetradecenoyl-CoA (n-C14:1CoA) → CoA + H+ + Tetradecenoate (n-C14:1) in the cytosol. Fatty-acid-CoA thioesterase (tetradecenoate), encoded by k141_14_265. MetaNetX MNXR99130.
- ATP [cytosol] + CoA [cytosol] + H+ [periplasm] + Hexadecanoate (n-C16:0) [periplasm] → AMP [cytosol] + H+ [cytosol] + Palmitoyl-CoA (n-C16:0CoA) [cytosol] + Diphosphate [cytosol]. Fatty-acid-CoA ligase (hexadecanoate transport via vectoral Co-A coupling), encoded by k141_13_127 or k141_13_179. Rhea 51716, 51717; MetaNetX MNXR99155.
- H2O + Palmitoyl-CoA (n-C16:0CoA) → CoA + H+ + Hexadecanoate (n-C16:0) in the cytosol. Fatty-acid-CoA thioesterase (hexadecanoate) (EC 3.1.2.2, 3.1.2.22), encoded by k141_14_265. Rhea 16645, 16646; KEGG R01274; MetaNetX MNXR99131.
- ATP [cytosol] + CoA [cytosol] + H+ [periplasm] + Hexadecenoate (n-C16:1) [periplasm] → AMP [cytosol] + H+ [cytosol] + Hexadecenoyl-CoA (n-C16:1CoA) [cytosol] + Diphosphate [cytosol]. Fatty-acid-CoA ligase (hexadecenoate transport via vectoral Co-A coupling), encoded by k141_13_127 or k141_13_179. MetaNetX MNXR99158.
- H2O + Hexadecenoyl-CoA (n-C16:1CoA) → CoA + H+ + Hexadecenoate (n-C16:1) in the cytosol. Fatty-acid-CoA thioesterase (hexadecenoate), encoded by k141_14_265. MetaNetX MNXR99132.
- ATP [cytosol] + CoA [cytosol] + H+ [periplasm] + Octadecanoate (n-C18:0) [periplasm] → AMP [cytosol] + H+ [cytosol] + Diphosphate [cytosol] + Stearoyl-CoA (n-C18:0CoA) [cytosol]. Fatty-acid-CoA ligase (octadecanoate transport via vectoral Co-A coupling), encoded by k141_13_127 or k141_13_179. Rhea 51720, 51721; MetaNetX MNXR99167.
- H2O + Stearoyl-CoA (n-C18:0CoA) → CoA + H+ + Octadecanoate (n-C18:0) in the cytosol. Fatty-acid-CoA thioesterase (octadecanoate) (EC 3.1.2.2), encoded by k141_14_265. Rhea 30139, 30140; KEGG R08174; MetaNetX MNXR99133.
- ATP [cytosol] + CoA [cytosol] + H+ [periplasm] + Octadecenoate (n-C18:1) [periplasm] → AMP [cytosol] + H+ [cytosol] + Octadecenoyl-CoA (n-C18:1CoA) [cytosol] + Diphosphate [cytosol]. Fatty-acid-CoA ligase (octadecenoate transport via vectoral Co-A coupling), encoded by k141_13_127 or k141_13_179. MetaNetX MNXR99173.
- H2O + Octadecenoyl-CoA (n-C18:1CoA) → CoA + H+ + Octadecenoate (n-C18:1) in the cytosol. Fatty-acid-CoA thioesterase (octadecenoate), encoded by k141_14_265. MetaNetX MNXR99134.
- Acetyl-CoA + D-Glucosamine 1-phosphate → N-Acetyl-D-glucosamine 1-phosphate + CoA + H+ in the cytosol. Glucosamine-1-phosphate N-acetyltransferase (EC 2.3.1.157, 2.3.1.4), encoded by k141_13_282. MetaNetX MNXR99841.
- N-Acetyl-D-glucosamine 1-phosphate + H+ + UTP → Diphosphate + UDP-N-acetyl-D-glucosamine in the cytosol. UDP-N-acetylglucosamine diphosphorylase (EC 2.7.7.23), encoded by k141_13_282. MetaNetX MNXR105033.
- Phosphoenolpyruvate + UDP-N-acetyl-D-glucosamine → Phosphate + UDP-N-acetyl-3-O-(1-carboxyvinyl)-D-glucosamine in the cytosol. UDP-N-acetylglucosamine 1-carboxyvinyltransferase (EC 2.5.1.7), encoded by k141_5_117. Rhea 18681, 18682; KEGG R00660; MetaNetX MNXR105032.
- H+ + NADPH + UDP-N-acetyl-3-O-(1-carboxyvinyl)-D-glucosamine → NADP+ + UDP-N-acetylmuramate in the cytosol. UDP-N-acetylenolpyruvoylglucosamine reductase (EC 1.3.1.98), encoded by k141_5_3. Rhea 12248, 12249; KEGG R03192; MetaNetX MNXR141027.
- L-Alanine + ATP + UDP-N-acetylmuramate → ADP + H+ + Phosphate + UDP-N-acetylmuramoyl-L-alanine in the cytosol. UDP-N-acetylmuramoyl-L-alanine synthetase (EC 6.3.2.8), encoded by k141_25_13 or k141_30_135. Rhea 23372, 23373; KEGG R03193; MetaNetX MNXR141024.
- ATP + D-Glutamate + UDP-N-acetylmuramoyl-L-alanine → ADP + H+ + Phosphate + UDP-N-acetylmuramoyl-L-alanyl-D-glutamate in the cytosol. UDP-N-acetylmuramoyl-L-alanyl-D-glutamate synthetase (EC 6.3.2.9), encoded by k141_25_10 or k141_25_27. Rhea 16429, 16430; KEGG R02783; MetaNetX MNXR105038.
- Meso-2,6-Diaminoheptanedioate + ATP + UDP-N-acetylmuramoyl-L-alanyl-D-glutamate → ADP + H+ + Phosphate + UDP-N-acetylmuramoyl-L-alanyl-D-gamma-glutamyl-meso-2,6-diaminopimelate in the cytosol. UDP-N-acetylmuramoyl-L-alanyl-D-glutamyl-meso-2,6-diaminopimelate synthetase (EC 6.3.2.13), encoded by k141_25_10 or k141_25_27 or k141_25_8. MetaNetX MNXR105013.
- D-Glucose 1-phosphate + H+ + UTP → Diphosphate + UDPglucose in the cytosol. UTP-glucose-1-phosphate uridylyltransferase (irreversible) (EC 2.7.7.64, 2.7.7.9), encoded by k141_13_222 or k141_15_4. Rhea 19889, 19890; KEGG R00289; MetaNetX MNXR143121.
- D-Fructose 6-phosphate + L-Glutamine → D-Glucosamine 6-phosphate + L-Glutamate in the cytosol. Glutamine-fructose-6-phosphate transaminase (EC 2.6.1.16), encoded by k141_14_200. MetaNetX MNXR100107.
- D-Glucosamine 1-phosphate ⇌ D-Glucosamine 6-phosphate in the cytosol. Phosphoglucosamine mutase (EC 5.4.2.10), encoded by k141_24_5. Rhea 23424, 23425; KEGG R02060; MetaNetX MNXR102526.
- D-Glutamate ⇌ L-Glutamate in the cytosol. Glutamate racemase (EC 5.1.1.3), encoded by k141_23_20. Rhea 12813, 12814; KEGG R00260; MetaNetX MNXR100288.
- H2O + 1D-myo-Inositol 1-phosphate → Myo-Inositol + Phosphate in the cytosol. Myo-inositol 1-phosphatase (EC 3.1.3.25), encoded by k141_14_127. Rhea 27670, 27671; KEGG R01185; MetaNetX MNXR101570.
- H2O + Undecaprenyl diphosphate → H+ + Phosphate + Undecaprenyl phosphate in the cytosol. Undecaprenyl-diphosphatase, encoded by k141_13_234 or k141_27_39. Rhea 17069, 17070; MetaNetX MNXR105042.
- H2O + Undecaprenyl diphosphate → H+ + Phosphate + Undecaprenyl phosphate in the extracellular space. Undecaprenyl-diphosphatase (periplasm), encoded by k141_13_234. Rhea 17069, 17070; MetaNetX MNXR105042.

Genes: k141_11_21, k141_5_114, k141_5_43, k141_14_265, k141_13_127, k141_13_179, k141_13_282, k141_13_222, k141_15_4, k141_14_200, k141_23_20, k141_14_127, k141_25_9, k141_24_5, k141_25_10, k141_25_27, k141_25_8, k141_5_117, k141_25_12, k141_25_13, k141_30_135, k141_5_3, k141_13_234, k141_27_39

Subsystem: Cell Envelope Biosynthesis